One subsystem of output_orthofinder_from_IAI1 (PaulineGHG/aucomana), a genome-scale metabolic model of an organism or community that the file does not name: 3 reactions and 4 genes.

- 3 H2O + GTP → 2 H+ + diphosphate + 2,5-diamino-6-(5-phospho-D-ribosylamino)pyrimidin-4(3H)-one + formate in the cytosol. GTP cyclohydrolase II, encoded by UTI89_C1548.
- D-erythro-7,8-dihydroneopterin → 6-(hydroxymethyl)-7,8-dihydropterin + glycolaldehyde in the cytosol. bifunctioal dihydroneopterin aldolase; dihydroneopterin triphosphate 2'-epimerase, encoded by (UTI89_C2587) or (UTI89_C3494).
- 6-(hydroxymethyl)-7,8-dihydropterin + ATP → H+ + (7,8-dihydropterin-6-yl)methyl diphosphate + AMP in the cytosol. 2-amino-4-hydroxy-6-hydroxymethyldihyropteridine pyrophosphokinase, encoded by UTI89_C0156.

Genes: UTI89_C1548, UTI89_C2587, UTI89_C3494, UTI89_C0156

Subsystem: 6-hydroxymethyl-dihydropterin diphosphate biosynthesis III (Chlamydia)